Bacterial secretion system - Chlamydia trachomatis F/SW4
KEGG pathway cfs03070
Organism: Chlamydia trachomatis F/SW4 (Prokaryotes > Bacteria > Chlamydiota > Chlamydia)
The steps and any description are KEGG's general ones. This genome's genes are matched to them by orthology.
Class: Environmental Information Processing > Membrane transport

Gram-negative bacteria secrete a wide range of proteins whose functions include biogenesis of organelles, such as pilli and flagella, nutrient acquisition, virulence, and efflux of drugs and other toxins. Six distinct secretion systems have been shown to mediate protein export through the inner and outer membranes of Gram-negative bacteria. These pathways are highly conserved throughout the Gram-negative bacterial species. In Gram-positive bacteria, secreted proteins are commonly translocated across the single membrane by the Sec pathway or the two-arginine (Tat) pathway.

Genes
* FSW4_6861: Type III secretion structural protein (outer membrane ring) [K03219]
* lcrE (FSW4_0901): low calcium response protein E (TTSS effector protein) [K04058]
* sctJ (FSW4_5691): type III secretion system protein, membrane component [K03222]
* sctR (FSW4_5721): type III secretion system, membrane protein [K03226]
* sctS (FSW4_5731): type III secretion system, membrane protein [K03227]
* sctT (FSW4_5741): type III secretion system, membrane protein [K03228]
* sctU (FSW4_0921): type III secretion system inner membrane protein [K03229]
* lcrD (FSW4_0911): low calcium response protein D (predicted to be part of the TTSS apparatus) [K03230]
* sctN (FSW4_6811): ATP synthase (predicted TTSS protein) [K03224; EC 7.4.2.8]
* sctL (FSW4_5711): type III secretion system protein [K03223]
* gspD (FSW4_5821): general secretion pathway protein D [K02453]
* gspF (FSW4_5801): general secretion pathway protein F [K02455]
* gspE (FSW4_5811): general secretion pathway protein E [K02454; EC 7.4.2.8]
* secF (FSW4_4571): protein translocase (secFG fusion protein) [K12257]
* secE (FSW4_3231): protein translocase subunit [K03073]
* secG (FSW4_3571): preprotein translocase [K03075]
* secY (FSW4_5201): protein translocase subunit [K03076]
* FSW4_7531: preprotein translocase [K03210]
* oxaA (FSW4_2531): inner membrane protein [K03217]
* secA (FSW4_7131): preprotein translocase subunit [K03070; EC 7.4.2.8]
* ftsY (FSW4_8351): Cell Division Protein [K03110]
* ffh (FSW4_0251): signal recognition particle, subunit FFH/SRP54 [K03106; EC 3.6.5.4]
